Path2Models BMID000000142012: Inositol phosphate metabolism
Organism: Paenibacillus sp. (strain JDR-2)
16 reactions and 13 genes.
The model assigns no subsystems; reactions are grouped by the KEGG pathway of their KEGG reaction, so a group may be only a fragment of its pathway. Arrows are two-way because the pipeline did not curate directions.

1. D-glyceraldehyde-3-phosphate aldose-ketose-isomerase, EC 5.3.1.1
   glycerone phosphate <-> D-glyceraldehyde 3-phosphate  (intracellular)
   Genes: Pjdr2_0179 or MetaCyc_GH5H_201_MONOMER
   KEGG R01015

2. 1D-myo-Inositol 4-phosphate phosphohydrolase, EC 3.1.3.25
   H2O + 1D-myo-inositol 4-phosphate(2-) <-> myo-inositol + phosphate  (intracellular)
   Genes: Pjdr2_0817
   KEGG R01186

3. 1D-myo-Inositol 3-phosphate phosphohydrolase, EC 3.1.3.25
   H2O + 1D-myo-inositol 3-phosphate(2-) <-> myo-inositol + phosphate  (intracellular)
   Genes: Pjdr2_0817 or MetaCyc_GH5H_858_MONOMER
   KEGG R01187

4. myo-Inositol:NAD+ 2-oxidoreductase, EC 1.1.1.18
   H(+) + NADH(2-) + 2,4,6/3,5-pentahydroxycyclohexanone <-> myo-inositol + NAD(+)  (intracellular)
   Genes: Pjdr2_1952
   KEGG R01183

5. 1D-myo-Inositol 1-phosphate phosphohydrolase, EC 3.1.3.25
   H2O + 1D-myo-inositol 1-phosphate(2-) <-> myo-inositol + phosphate  (intracellular)
   Genes: Pjdr2_0817 or MetaCyc_GH5H_858_MONOMER
   KEGG R01185

6. 3-Oxopropanoate:NAD+ oxidoreductase (decarboxylating, CoA-acetylating), EC 1.2.1.-, 1.2.1.18, 1.2.1.27
   CoA + 3-oxopropanoate + NAD(+) <-> NADH(2-) + CO(2) + acetyl-CoA(4-)  (intracellular)
   Genes: Pjdr2_1951 or MetaCyc_GH5H_2035_MONOMER
   KEGG R00705

7. 3-Oxopropanoate:NADP+ oxidoreductase (decarboxylating, CoA-acetylating), EC 1.2.1.-, 1.2.1.18
   CO(2) + acetyl-CoA(4-) + NADPH <-> CoA + 3-oxopropanoate + NADP(+)  (intracellular)
   Genes: Pjdr2_1951
   KEGG R00706

8. 2-Deoxy-5-keto-D-gluconic acid 6-phosphate Dihydroxyacetone phosphate-lyase, EC 4.1.2.13, 4.1.2.29
   3-oxopropanoate + glycerone phosphate <-> 6-phosphonato-5-dehydro-2-deoxy-D-gluconate(3-)  (intracellular)
   Genes: MetaCyc_GH5H_6177_MONOMER
   KEGG R05378

9. ATP:5-dehydro-2-deoxy-D-gluconate 6-phosphotransferase, EC 2.7.1.92
   H(+) + 6-phosphonato-5-dehydro-2-deoxy-D-gluconate(3-) + ADP <-> 5-dehydro-2-deoxy-D-gluconate + ATP  (intracellular)
   Genes: Pjdr2_1950
   KEGG R05661

10. 5-Deoxy-glucuranate isomerase, EC 5.3.1.-, 5.3.1.n1
   5-dehydro-2-deoxy-D-gluconate <-> 5-deoxy-D-glucuronate  (intracellular)
   Genes: Pjdr2_1953
   KEGG R08503

11. 3D-(3,5/4)-Trihydroxycyclohexane-1,2-dione acylhydrolase (decyclizing), EC 3.7.1.-, 3.7.1.n2
   H(+) + 3D-3,5/4-trihydroxycyclohexane-1,2-dione + H2O <-> H(+) + 5-deoxy-D-glucuronate  (intracellular)
   Genes: Pjdr2_1948
   KEGG R08603

12. scyllo-inositol:NADP+ oxidoreductase, EC 1.1.1.-
   scyllo-inositol + NADP(+) <-> H(+) + NADPH + 2,4,6/3,5-pentahydroxycyclohexanone  (intracellular)
   Genes: Pjdr2_5119
   KEGG R09954

13. 2,4,6/3,5-Pentahydroxycyclohexanone hydro-lyase, EC 4.2.1.44
   H(+) + 3D-3,5/4-trihydroxycyclohexane-1,2-dione + H2O <-> 2,4,6/3,5-pentahydroxycyclohexanone  (intracellular)
   Genes: Pjdr2_1949
   KEGG R02782

14. scyllo-inositol:NAD+ oxidoreductase, EC 1.1.1.-
   scyllo-inositol + NAD(+) <-> H(+) + NADH(2-) + 2,4,6/3,5-pentahydroxycyclohexanone  (intracellular)
   Genes: Pjdr2_5119
   KEGG R09953

15. D-chiro-inositol:NAD+ oxidoreductase, EC 1.1.1.18, 1.1.1.n6
   H(+) + NADH(2-) + 2D-2,3,5/4,6-pentahydroxycyclohexanone <-> 1D-chiro-inositol + NAD(+)  (intracellular)
   Genes: Pjdr2_1952
   KEGG R09951

16. 1D-myo-inositol-3-phosphate lyase (isomerizing), EC 5.5.1.4
   beta-D-glucose 6-phosphate(2-) <-> 1D-myo-inositol 3-phosphate(2-)  (intracellular)
   KEGG R07324